KBase model GCF_001042675.1: Pyruvate metabolism
Organism: Parascardovia denticolens DSM 10105 = JCM 12538
4 reactions and 5 genes.
The model file names no subsystems; reactions are grouped by the subsystem or pathway that their identifiers have in BiGG, VMH, KEGG or MetaCyc, so a group may be only a fragment of its pathway.

1. phosphate:oxaloacetate carboxy-lyase (adding phosphate;phosphoenolpyruvate-forming) (rxn00251_c0), EC 4.1.1.31
   Phosphate + Oxaloacetate + H+ <=> H2O + CO2 + Phosphoenolpyruvate  (cytosol)
   Genes: PSDT_RS07285
   KEGG R00345

2. (S)-Lactate:ferricytochrome-c 2-oxidoreductase (rxn00145_c0), EC 1.1.2.3
   2 Cytochrome c3+ + L-Lactate <=> Pyruvate + 2 H+ + 2 Cytochrome c2+  (cytosol)
   Genes: PSDT_RS02560
   KEGG R00196

3. Acetyl-CoA:formate C-acetyltransferase (rxn00157_c0), EC 2.3.1.54
   Acetyl-CoA + Formate <=> CoA + Pyruvate  (cytosol)
   Genes: PSDT_RS03870 or PSDT_RS03875
   KEGG R00212

4. (S)-malate:NAD+ oxidoreductase (decarboxylating) (rxn00159_c0), EC 1.1.1.38, 1.1.1.39
   NAD + L-Malate => NADH + CO2 + Pyruvate  (cytosol)
   Genes: PSDT_RS03535
   KEGG R00214

Genes: PSDT_RS07285, PSDT_RS02560, PSDT_RS03535, PSDT_RS03870, PSDT_RS03875